A KEGG organism pathway
Organism: Acetobacter pasteurianus IFO 3283-01 (Prokaryotes > Bacteria > Alphaproteobacteria > Acetobacter)
The steps and any description are KEGG's general ones. This genome's genes are matched to them by orthology.

## Reaction sequence 1
Step 1: ADP => dADP. dADP + Thioredoxin disulfide + H2O <=> Thioredoxin + ADP (R02017, EC 1.17.4.1). Catalysed by ribonucleoside-diphosphate reductase alpha chain: APA01_02280, APA01_10600; ribonucleoside-diphosphate reductase beta chain: APA01_10610.
Step 2: dADP <=> dATP. ATP + dADP <=> ADP + dATP (R01137, EC 2.7.4.6). Catalysed by nucleoside-diphosphate kinase: APA01_19610.
Step 3: New starting compound: GDP => dGDP. dGDP + Thioredoxin disulfide + H2O <=> GDP + Thioredoxin (R02019, EC 1.17.4.1). Catalysed by ribonucleoside-diphosphate reductase alpha chain: APA01_02280, APA01_10600; ribonucleoside-diphosphate reductase beta chain: APA01_10610.
Step 4: dGDP <=> dGTP. ATP + dGDP <=> ADP + dGTP (R01857, EC 2.7.4.6). Catalysed by nucleoside-diphosphate kinase: APA01_19610.
Step 5: New starting compound: CDP => dCDP. dCDP + Thioredoxin disulfide + H2O <=> Thioredoxin + CDP (R02024, EC 1.17.4.1). Catalysed by ribonucleoside-diphosphate reductase alpha chain: APA01_02280, APA01_10600; ribonucleoside-diphosphate reductase beta chain: APA01_10610.
Step 6: dCDP <=> dCTP. ATP + dCDP <=> ADP + dCTP (R02326, EC 2.7.4.6). Catalysed by nucleoside-diphosphate kinase: APA01_19610.
Step 7: New starting compound: UDP <=> dUDP. dUDP + Thioredoxin disulfide + H2O <=> Thioredoxin + UDP (R02018, EC 1.17.4.1). Catalysed by ribonucleoside-diphosphate reductase alpha chain: APA01_02280, APA01_10600; ribonucleoside-diphosphate reductase beta chain: APA01_10610.
Step 8: dUDP <=> dUTP. ATP + dUDP <=> ADP + dUTP (R02331, EC 2.7.4.6). Catalysed by nucleoside-diphosphate kinase: APA01_19610.

## Reaction sequence 2
Step 1: UDP <=> dUDP. Reaction R02018 (APA01_02280, APA01_10600, APA01_10610), as in step 7 of reaction sequence 1.
Step 2: dUDP <=> dUTP. Reaction R02331 (APA01_19610), as in step 8 of reaction sequence 1.
Step 3: dUTP => dUMP. dUTP + H2O <=> dUMP + Diphosphate (R02100, EC 3.6.1.23). Catalysed by dUTP diphosphatase: APA01_12370.
Step 4: dUMP => dTMP. 5,10-Methylenetetrahydrofolate + dUMP + NADPH + H+ <=> Tetrahydrofolate + dTMP + NADP+ (R06613, EC 2.1.1.148). Catalysed by thymidylate synthase (FAD): APA01_24920.
Step 5: dTMP => dTDP. ATP + dTMP <=> ADP + dTDP (R02094, EC 2.7.4.9). Catalysed by dTMP kinase: APA01_11450.
Step 6: dTDP <=> dTTP. ATP + dTDP <=> ADP + dTTP (R02093, EC 2.7.4.6). Catalysed by nucleoside-diphosphate kinase: APA01_19610.

## Reaction sequence 3
Step 1: IMP => Xanthosine 5'-phosphate. IMP + NAD+ + H2O <=> Xanthosine 5'-phosphate + NADH + H+ (R01130, EC 1.1.1.205). Catalysed by IMP dehydrogenase: APA01_15080.
Step 2: Xanthosine 5'-phosphate => GMP. ATP + Xanthosine 5'-phosphate + Ammonia <=> AMP + Diphosphate + GMP (R01230, EC 6.3.5.2). Catalysed by GMP synthase (glutamine-hydrolysing): APA01_22710. Alternatively: ATP + Xanthosine 5'-phosphate + L-Glutamine + H2O <=> AMP + Diphosphate + GMP + L-Glutamate (R01231, EC 6.3.5.2). Catalysed by GMP synthase (glutamine-hydrolysing): APA01_22710.
Step 3: GMP <=> GDP. ATP + GMP <=> ADP + GDP (R00332, EC 2.7.4.8). Catalysed by guanylate kinase: APA01_06880.
Step 4: GDP <=> GTP. ATP + GDP <=> ADP + GTP (R00330, EC 2.7.4.6). Catalysed by nucleoside-diphosphate kinase: APA01_19610.

## Reaction sequence 4
Step 1: UMP <=> UDP. ATP + UMP <=> ADP + UDP (R00158, EC 2.7.4.22). Catalysed by uridylate kinase: APA01_06500.
Step 2: UDP <=> UTP. ATP + UDP <=> ADP + UTP (R00156, EC 2.7.4.6). Catalysed by nucleoside-diphosphate kinase: APA01_19610.
Step 3: UTP => CTP. ATP + UTP + Ammonia <=> ADP + Orthophosphate + CTP (R00571, EC 6.3.4.2). Catalysed by CTP synthase: APA01_12270. Alternatively: ATP + UTP + L-Glutamine + H2O <=> ADP + Orthophosphate + CTP + L-Glutamate (R00573, EC 6.3.4.2). Catalysed by CTP synthase: APA01_12270.
Step 4: CTP <=> CDP. ATP + CDP <=> ADP + CTP (R00570, EC 2.7.4.6). Catalysed by nucleoside-diphosphate kinase: APA01_19610.

## Reaction sequence 5
Step 1: IMP => N6-(1,2-Dicarboxyethyl)-AMP. GTP + IMP + L-Aspartate <=> GDP + Orthophosphate + N6-(1,2-Dicarboxyethyl)-AMP (R01135, EC 6.3.4.4). Catalysed by adenylosuccinate synthase: APA01_03160.
Step 2: N6-(1,2-Dicarboxyethyl)-AMP => AMP. N6-(1,2-Dicarboxyethyl)-AMP <=> Fumarate + AMP (R01083, EC 4.3.2.2). Catalysed by adenylosuccinate lyase: APA01_12070.
Step 3: AMP <=> ADP. ATP + AMP <=> 2 ADP (R00127, EC 2.7.4.3). Catalysed by adenylate kinase: APA01_09520.
Step 4: ADP <=> ATP. ATP + NDP <=> ADP + Nucleoside triphosphate (R00331, EC 2.7.4.6). Catalysed by nucleoside-diphosphate kinase: APA01_19610.

## Reaction sequence 6
Step 1: GMP => Guanosine. GMP + H2O <=> Guanosine + Orthophosphate (R01227, EC 3.1.3.-). Catalysed by GMP/IMP 5'-nucleotidase: APA01_24010.
Step 2: Guanosine <=> Guanine. Guanosine + Orthophosphate <=> Guanine + alpha-D-Ribose 1-phosphate (R02147, EC 2.4.2.1). Catalysed by purine-nucleoside/S-methyl-5'-thioadenosine phosphorylase / adenosine deaminase: APA01_23010.
Step 3: Guanine => Xanthine. Guanine + H2O <=> Xanthine + Ammonia (R01676, EC 3.5.4.3). Catalysed by guanine deaminase: APA01_12970.
Step 4: Xanthine => Urate. Xanthine + NAD+ + H2O <=> Urate + NADH + H+ (R02103, EC 1.17.1.4). Catalysed by xanthine dehydrogenase small subunit: xdhA (APA01_12900); xanthine dehydrogenase large subunit: xdhB (APA01_12890).

## Reaction sequence 7 (genes listed for only part of it)
Step 1: AMP => IMP. Reaction R00181. No gene is listed for this step.
Step 2: IMP => Inosine. IMP + H2O <=> Inosine + Orthophosphate (R01126, EC 3.1.3.-). Catalysed by GMP/IMP 5'-nucleotidase: APA01_24010.
Step 3: From the substrate of step 1: AMP => Adenosine. Reaction R00183. No gene is listed for this step.
Step 4: Adenosine => Inosine. Adenosine + H2O <=> Inosine + Ammonia (R01560, EC 3.5.4.4). Catalysed by purine-nucleoside/S-methyl-5'-thioadenosine phosphorylase / adenosine deaminase: APA01_23010.
Step 5: Inosine <=> Hypoxanthine. Inosine + Orthophosphate <=> Hypoxanthine + alpha-D-Ribose 1-phosphate (R01863, EC 2.4.2.1). Catalysed by purine-nucleoside/S-methyl-5'-thioadenosine phosphorylase / adenosine deaminase: APA01_23010.
Step 6: Hypoxanthine => Xanthine. Hypoxanthine + NAD+ + H2O <=> Xanthine + NADH + H+ (R01768, EC 1.17.1.4). Catalysed by xanthine dehydrogenase small subunit: xdhA; xanthine dehydrogenase large subunit: xdhB.
Step 7: Xanthine => Urate. Reaction R02103 (xdhA, xdhB), as in step 4 of reaction sequence 6.

## Further reactions
Adenine <=> AMP. AMP + Diphosphate <=> Adenine + 5-Phospho-alpha-D-ribose 1-diphosphate (R00190, EC 2.4.2.7). Catalysed by adenine phosphoribosyltransferase: APA01_00820.
dGTP => Deoxyguanosine. dGTP + H2O <=> Deoxyguanosine + Triphosphate (R01856, EC 3.1.5.1). Catalysed by dGTPase: APA01_21190.
Guanine => GMP. GMP + Diphosphate <=> Guanine + 5-Phospho-alpha-D-ribose 1-diphosphate (R01229, EC 2.4.2.22). Catalysed by xanthine phosphoribosyltransferase: APA01_17640.
dGMP <=> dGDP. ATP + dGMP <=> ADP + dGDP (R02090, EC 2.7.4.8). Catalysed by guanylate kinase: APA01_06880.
Uracil => UMP. UMP + Diphosphate <=> Uracil + 5-Phospho-alpha-D-ribose 1-diphosphate (R00966, EC 2.4.2.9). Catalysed by uracil phosphoribosyltransferase: APA01_17660.
CMP <=> CDP. ATP + CMP <=> ADP + CDP (R00512, EC 2.7.4.25). Catalysed by CMP/dCMP kinase: APA01_00590.
dUMP => dUDP. ATP + dUMP <=> ADP + dUDP (R02098, EC 2.7.4.9). Catalysed by dTMP kinase: APA01_11450.
dCMP <=> dCDP. ATP + dCMP <=> ADP + dCDP (R01665, EC 2.7.4.25). Catalysed by CMP/dCMP kinase: APA01_00590.
dCTP => dUTP. dCTP + H2O <=> dUTP + Ammonia (R02325, EC 3.5.4.13). Catalysed by dCTP deaminase: APA01_03890.
dTTP => dTMP. dTTP + H2O <=> dTMP + Diphosphate (R11323, EC 3.6.1.9, 3.6.1.-). Catalysed by nucleoside triphosphate diphosphatase: mazG (APA01_03320); nucleoside triphosphate pyrophosphatase: maf (APA01_19910), maf (APA01_26800).
Adenosine <=> Adenine. Adenosine + Orthophosphate <=> Adenine + alpha-D-Ribose 1-phosphate (R01561, EC 2.4.2.1). Catalysed by purine-nucleoside/S-methyl-5'-thioadenosine phosphorylase / adenosine deaminase: APA01_23010.
Xanthine => Xanthosine 5'-phosphate. Xanthosine 5'-phosphate + Diphosphate <=> Xanthine + 5-Phospho-alpha-D-ribose 1-diphosphate (R02142, EC 2.4.2.22). Catalysed by xanthine phosphoribosyltransferase: APA01_17640.
ATP => AMP. ATP + H2O <=> AMP + Diphosphate (R00087, EC 3.6.1.9). Catalysed by nucleoside triphosphate diphosphatase: mazG.
GTP => GMP. GTP + H2O <=> GMP + Diphosphate (R00426, EC 3.6.1.9). Catalysed by nucleoside triphosphate diphosphatase: mazG.
UTP => UMP. UTP + H2O <=> UMP + Diphosphate (R00662, EC 3.6.1.9, 3.6.1.-). Catalysed by nucleoside triphosphate diphosphatase: mazG; nucleoside triphosphate pyrophosphatase: maf.
CTP => CMP. CTP + H2O <=> CMP + Diphosphate (R00515, EC 3.6.1.9, 3.6.1.-). Catalysed by nucleoside triphosphate diphosphatase: mazG; nucleoside triphosphate pyrophosphatase: maf.
XTP => Xanthosine 5'-phosphate. XTP + H2O <=> Xanthosine 5'-phosphate + Diphosphate (R02720, EC 3.6.1.66). Catalysed by XTP/dITP diphosphohydrolase: APA01_00620.
dIDP <=> dITP. ATP + dIDP <=> ADP + dITP (R03530, EC 2.7.4.6). Catalysed by nucleoside-diphosphate kinase: APA01_19610.
dITP => 2'-Deoxyinosine 5'-phosphate. dITP + H2O <=> 2'-Deoxyinosine 5'-phosphate + Diphosphate (R03531, EC 3.6.1.66). Catalysed by XTP/dITP diphosphohydrolase: APA01_00620.
IDP <=> ITP. ATP + IDP <=> ADP + ITP (R00722, EC 2.7.4.6). Catalysed by nucleoside-diphosphate kinase: APA01_19610.
dAMP <=> dADP. ATP + dAMP <=> ADP + dADP (R01547, EC 2.7.4.3). Catalysed by adenylate kinase: APA01_09520.

Name of this pathway: Nucleotide metabolism - Acetobacter pasteurianus IFO 3283-01
KEGG pathway apt01232
Class: Pathway map

## Modules complete in this genome
Adenine ribonucleotide biosynthesis, IMP => ADP,ATP (M00049)
Guanine ribonucleotide biosynthesis, IMP => GDP,GTP (M00050)
Pyrimidine ribonucleotide biosynthesis, UMP => UDP/UTP,CDP/CTP (M00052)
Deoxyribonucleotide biosynthesis, ADP/GDP/CDP/UDP => dATP/dGTP/dCTP/dUTP (M00053)
Pyrimidine deoxyribonucleotide biosynthesis, UDP => dTTP (M00938)
Guanine ribonucleotide degradation, GMP => Urate (M00959)
